# Lipopolysaccharide biosynthesis - Citrobacter sp. Y3
KEGG pathway ciy00540
Organism: Citrobacter sp. Y3 (Prokaryotes > Bacteria > Enterobacteria > Citrobacter)
Derived from the reference map by orthology, which does not show that the pathway is active here.
Only part of this genome's gene assignments is listed here.
Class: Metabolism > Glycan biosynthesis and metabolism

Lipopolysaccharide (LPS) is the major component of the outer membrane of Gram-negative bacteria consisting of three domains: a hydrophobic anchor called lipid A, a non-repeating core oligosaccharide (OS) and a repetitive glycan polymer called O-antigen or O-polysaccharide (O-PS). The enzymes for the biosynthesis of lipid A are well conserved among Gram-negative bacterial species. The core OS connecting lipid A with O-antigen is divided into inner and outer parts. Five core types, K-12 and R1-R4, are identified in Escherichia coli, with the common inner part composed of Kdo (ketodeoxyoctulosonic acid) and Hep (heptose) residues and the outer part made of various sugar residues. O-antigen is the most variable part used for serotyping of pathogenic Escherichia coli, where about 170 types are known. All three domains are involved in toxicity, pathogenicity, antimicrobial resistance and other activities.

KDO2-lipid A biosynthesis, Raetz pathway, LpxL-LpxM type (module M00060, complete in this genome):
(1) UDP-N-acetyl-alpha-D-glucosamine => UDP-3-O-(3-hydroxytetradecanoyl)-N-acetylglucosamine. (3R)-3-Hydroxytetradecanoyl-[acyl-carrier protein] + UDP-N-acetyl-alpha-D-glucosamine <=> Acyl-carrier protein + UDP-3-O-(3-hydroxytetradecanoyl)-N-acetylglucosamine (R04567, EC 2.3.1.129). Catalysed by UDP-N-acetylglucosamine acyltransferase: lpxA (HAP28_05870).
(2) UDP-3-O-(3-hydroxytetradecanoyl)-N-acetylglucosamine => UDP-3-O-(3-hydroxytetradecanoyl)-D-glucosamine. UDP-3-O-(3-hydroxytetradecanoyl)-N-acetylglucosamine + H2O <=> UDP-3-O-(3-hydroxytetradecanoyl)-D-glucosamine + Acetate (R04587, EC 3.5.1.108). Catalysed by UDP-3-O-[3-hydroxymyristoyl] N-acetylglucosamine deacetylase: lpxC (HAP28_05460).
(3) UDP-3-O-(3-hydroxytetradecanoyl)-D-glucosamine => UDP-2,3-bis(3-hydroxytetradecanoyl)glucosamine. UDP-3-O-(3-hydroxytetradecanoyl)-D-glucosamine + (3R)-3-Hydroxytetradecanoyl-[acyl-carrier protein] <=> UDP-2,3-bis(3-hydroxytetradecanoyl)glucosamine + Acyl-carrier protein (R04550, EC 2.3.1.191). Catalysed by UDP-3-O-[3-hydroxymyristoyl] glucosamine N-acyltransferase: lpxD (HAP28_05860).
(4) UDP-2,3-bis(3-hydroxytetradecanoyl)glucosamine => Lipid X. UDP-2,3-bis(3-hydroxytetradecanoyl)glucosamine + H2O <=> UMP + Lipid X (R04549, EC 3.6.1.54). Catalysed by UDP-2,3-diacylglucosamine hydrolase: lpxH (HAP28_07210).
(5) UDP-2,3-bis(3-hydroxytetradecanoyl)glucosamine + Lipid X => Lipid A disaccharide. UDP-2,3-bis(3-hydroxytetradecanoyl)glucosamine + Lipid X <=> UDP + Lipid A disaccharide (R04606, EC 2.4.1.182). Catalysed by lipid-A-disaccharide synthase: lpxB (HAP28_05875).
(6) Lipid A disaccharide => 2,3,2'3'-Tetrakis(3-hydroxytetradecanoyl)-D-glucosaminyl-1,6-beta-D-glucosamine 1,4'-bisphosphate. ATP + Lipid A disaccharide <=> ADP + 2,3,2'3'-Tetrakis(3-hydroxytetradecanoyl)-D-glucosaminyl-1,6-beta-D-glucosamine 1,4'-bisphosphate (R04657, EC 2.7.1.130). Catalysed by tetraacyldisaccharide 4'-kinase: lpxK (HAP28_09240).
(7) 2,3,2'3'-Tetrakis(3-hydroxytetradecanoyl)-D-glucosaminyl-1,6-beta-D-glucosamine 1,4'-bisphosphate => 3-Deoxy-D-manno-octulosonyl-lipid IV(A). 2,3,2'3'-Tetrakis(3-hydroxytetradecanoyl)-D-glucosaminyl-1,6-beta-D-glucosamine 1,4'-bisphosphate + CMP-3-deoxy-D-manno-octulosonate <=> 3-Deoxy-D-manno-octulosonyl-lipid IV(A) + CMP (R04658, EC 2.4.99.12). Catalysed by 3-deoxy-D-manno-octulosonic-acid transferase: waaA (HAP28_00685).
(8) 3-Deoxy-D-manno-octulosonyl-lipid IV(A) => KDO2-lipid IVA. 3-Deoxy-D-manno-octulosonyl-lipid IV(A) + CMP-3-deoxy-D-manno-octulosonate <=> KDO2-lipid IVA + CMP (R05074, EC 2.4.99.13). Catalysed by 3-deoxy-D-manno-octulosonic-acid transferase: waaA.
(9) KDO2-lipid IVA => Lauroyl-KDO2-lipid IV(A). Dodecanoyl-[acyl-carrier protein] + KDO2-lipid IVA <=> Lauroyl-KDO2-lipid IV(A) + Acyl-carrier protein (R05146, EC 2.3.1.241). Catalysed by Kdo2-lipid IVA lauroyltransferase/acyltransferase: HAP28_10130.
(10) Lauroyl-KDO2-lipid IV(A) => KDO2-lipid A. Tetradecanoyl-[acp] + Lauroyl-KDO2-lipid IV(A) <=> KDO2-lipid A + Acyl-carrier protein (R05075, EC 2.3.1.243). Catalysed by lauroyl-Kdo2-lipid IVA myristoyltransferase: lpxM (HAP28_15165).

Further reactions:
1-Dephospho-KDO2-lipid A => 1-PEtN-KDO2-lipid A. Phosphatidylethanolamine + 1-Dephospho-KDO2-lipid A <=> Diacylglycerol + 1-PEtN-KDO2-lipid A (R12202, EC 2.7.8.43). Catalysed by lipid A ethanolaminephosphotransferase: eptA (HAP28_22835).
Undecaprenyl phosphate alpha-L-Ara4N + 2,3,2'3'-Tetrakis(3-hydroxytetradecanoyl)-D-glucosaminyl-1,6-beta-D-glucosamine 1,4'-bisphosphate => Lipid IIA. Undecaprenyl phosphate alpha-L-Ara4N + 2,3,2'3'-Tetrakis(3-hydroxytetradecanoyl)-D-glucosaminyl-1,6-beta-D-glucosamine 1,4'-bisphosphate <=> Lipid IIA + di-trans,poly-cis-Undecaprenyl phosphate (R09773, EC 2.4.2.43). Catalysed by 4-amino-4-deoxy-L-arabinose transferase: arnT (HAP28_17140).
Undecaprenyl phosphate alpha-L-Ara4N + Lipid IVB => Lipid IIB. Undecaprenyl phosphate alpha-L-Ara4N + Lipid IVB <=> Lipid IIB + di-trans,poly-cis-Undecaprenyl phosphate (R12207, EC 2.4.2.43). Catalysed by 4-amino-4-deoxy-L-arabinose transferase: arnT.
KDO2-lipid IVA => (9Z)-Hexadec-9-enoyl-KDO2-lipid IV(A). Hexadecenoyl-[acyl-carrier protein] + KDO2-lipid IVA <=> (9Z)-Hexadec-9-enoyl-KDO2-lipid IV(A) + Acyl-carrier protein (R10906, EC 2.3.1.242). Catalysed by KDO2-lipid IV(A) palmitoleoyltransferase: lpxP (HAP28_18060).
(9Z)-Hexadec-9-enoyl-KDO2-lipid IV(A) => Palmitoleoyl-myristoyl-KDO2-lipid A. Tetradecanoyl-[acp] + (9Z)-Hexadec-9-enoyl-KDO2-lipid IV(A) <=> Palmitoleoyl-myristoyl-KDO2-lipid A + Acyl-carrier protein (R12197, EC 2.3.1.243). Catalysed by lauroyl-Kdo2-lipid IVA myristoyltransferase: lpxM.
Undecaprenyl phosphate alpha-L-Ara4N + KDO2-lipid A => alpha-Kdo-(2->4)-alpha-Kdo-(2->6)-[4-P-L-Ara4N]-lipid A. KDO2-lipid A + Undecaprenyl phosphate alpha-L-Ara4N <=> alpha-Kdo-(2->4)-alpha-Kdo-(2->6)-[4-P-L-Ara4N]-lipid A + di-trans,poly-cis-Undecaprenyl phosphate (R09781, EC 2.4.2.43). Catalysed by 4-amino-4-deoxy-L-arabinose transferase: arnT.
KDO2-lipid A => PEtN-KDO2-lipid A. Phosphatidylethanolamine + KDO2-lipid A <=> 1,2-Diacyl-sn-glycerol + PEtN-KDO2-lipid A (R11204, EC 2.7.8.42). Catalysed by KDO II ethanolaminephosphotransferase: eptB (HAP28_01080).
KDO2-lipid A => KDO2-lipid A 1-(2-aminoethyl diphosphate). Phosphatidylethanolamine + KDO2-lipid A <=> Diacylglycerol + KDO2-lipid A 1-(2-aminoethyl diphosphate) (R11555, EC 2.7.8.43). Catalysed by lipid A ethanolaminephosphotransferase: eptA.
KDO2-lipid A 1-(2-aminoethyl diphosphate) => KDO2-lipid A 1,4'-bis(2-aminoethyl diphosphate). Phosphatidylethanolamine + KDO2-lipid A 1-(2-aminoethyl diphosphate) <=> Diacylglycerol + KDO2-lipid A 1,4'-bis(2-aminoethyl diphosphate) (R11557, EC 2.7.8.43). Catalysed by lipid A ethanolaminephosphotransferase: eptA.
Octadecanoyl-[acyl-carrier protein] + H. pylori KDO2-lipid IVA <=> Stearoyl-KDO2-lipid IVA + Acyl-carrier protein (R12193, EC 2.3.1.-). Catalysed by Kdo2-lipid IVA lauroyltransferase/acyltransferase: HAP28_10130.
3-Deoxy-D-manno-octulosonyl-lipid IV(A) + CMP-3-deoxy-D-manno-octulosonate <=> Di[3-deoxy-D-manno-octulosonyl]-lipid IV(A) + CMP (R06285, EC 2.4.99.13). Catalysed by 3-deoxy-D-manno-octulosonic-acid transferase: waaA.

Other genes on the map:
waaB (HAP28_00710): UDP-D-galactose:(glucosyl)LPS alpha-1,6-D-galactosyltransferase [K02840; EC 2.4.1.-]
rfaF (HAP28_00750): lipopolysaccharide heptosyltransferase II [K02843; EC 2.4.99.24]
rfaP (HAP28_00700): lipopolysaccharide core heptose(I) kinase [K02848; EC 2.7.1.235]
rfaQ (HAP28_00690): lipopolysaccharide heptosyltransferase III [K02849; EC 2.4.99.25]
waaO (HAP28_00715): UDP-D-galactose:(glucosyl)LPS alpha-1,3-D-galactosyltransferase [K03278; EC 2.4.1.44]
waaZ (HAP28_00730): KDO transferase III [K12981; EC 2.4.99.-]
cptA (HAP28_23770): heptose-I-phosphate ethanolaminephosphotransferase [K19353; EC 2.7.8.-]

Modules complete in this genome:
KDO2-lipid A biosynthesis, Raetz pathway, LpxL-LpxM type (M00060)
